Cardiolipin Biosynthesis CL(18:2(9Z,12Z)/20:5(5Z,8Z,11Z,14Z,17Z)/20:3(11Z,14Z,17Z)/14:0) (SMP0658474)

Organism: Rattus norvegicus
Category: Metabolite Pathway / Metabolic

Description
Cardiolipin (CL) is an important component of the inner mitochondrial membrane where it constitutes about 20% of the total lipid composition. It is essential for the optimal function of numerous enzymes that are involved in mitochondrial energy metabolism (Wikipedia). Cardiolipin biosynthesis occurs mainly in the mitochondria, but there also exists an alternative synthesis route for CDP-diacylglycerol that takes place in the endoplasmic reticulum. This second route may supplement this pathway. All membrane-localized enzymes are coloured dark green in the image. First, dihydroxyacetone phosphate (or glycerone phosphate) from glycolysis is used by the cytosolic enzyme glycerol-3-phosphate dehydrogenase [NAD(+)] to synthesize sn-glycerol 3-phosphate. Second, the mitochondrial outer membrane enzyme glycerol-3-phosphate acyltransferase esterifies an acyl-group to the sn-1 position of sn-glycerol 3-phosphate to form 1-acyl-sn-glycerol 3-phosphate (lysophosphatidic acid or LPA). Third, the enzyme 1-acyl-sn-glycerol-3-phosphate acyltransferase converts LPA into phosphatidic acid (PA or 1,2-diacyl-sn-glycerol 3-phosphate) by esterifying an acyl-group to the sn-2 position of the glycerol backbone. PA is then transferred to the inner mitochondrial membrane to continue cardiolipin synthesis. Fourth, magnesium-dependent phosphatidate cytidylyltransferase catalyzes the conversion of PA into CDP-diacylglycerol. Fifth, CDP-diacylglycerol--glycerol-3-phosphate 3-phosphatidyltransferase synthesizes phosphatidylglycerophosphate (PGP). Sixth, phosphatidylglycerophosphatase and protein-tyrosine phosphatase dephosphorylates PGP to form phosphatidylglycerol (PG). Last, cardiolipin synthase catalyzes the synthesis of cardiolipin by transferring a phosphatidyl group from a second CDP-diacylglycerol to PG. It requires a divalent metal cation cofactor.

References
PMID 15057822, PMID 22673903, PMID 15489334, PMID 15632090